Cardiolipin Biosynthesis CL(18:2(9Z,12Z)/18:3(6Z,9Z,12Z)/20:0/20:3(5Z,8Z,11Z)) (SMP0085313, PW086331)

Organism: Caenorhabditis elegans
Category: Metabolic

Summary
Cardiolipin (CL) is an important component of the inner mitochondrial membrane where it constitutes about 20% of the total lipid composition. It is essential for the optimal function of numerous enzymes that are involved in mitochondrial energy metabolism (Wikipedia). Cardiolipin biosynthesis occurs mainly in the mitochondria, but there also exists an alternative synthesis route for CDP-diacylglycerol that takes place in the endoplasmic reticulum. This second route may supplement this pathway. All membrane-localized enzymes are coloured dark green in the image. First, dihydroxyacetone phosphate (or glycerone phosphate) from glycolysis is used by the cytosolic enzyme glycerol-3-phosphate dehydrogenase [NAD(+)] to synthesize sn-glycerol 3-phosphate. Second, the mitochondrial outer membrane enzyme glycerol-3-phosphate acyltransferase esterifies an acyl-group to the sn-1 position of sn-glycerol 3-phosphate to form 1-acyl-sn-glycerol 3-phosphate (lysophosphatidic acid or LPA). Third, the enzyme 1-acyl-sn-glycerol-3-phosphate acyltransferase converts LPA into phosphatidic acid (PA or 1,2-diacyl-sn-glycerol 3-phosphate) by esterifying an acyl-group to the sn-2 position of the glycerol backbone. PA is then transferred to the inner mitochondrial membrane to continue cardiolipin synthesis. Fourth, magnesium-dependent phosphatidate cytidylyltransferase catalyzes the conversion of PA into CDP-diacylglycerol. Fifth, CDP-diacylglycerol--glycerol-3-phosphate 3-phosphatidyltransferase synthesizes phosphatidylglycerophosphate (PGP). Sixth, phosphatidylglycerophosphatase and protein-tyrosine phosphatase dephosphorylates PGP to form phosphatidylglycerol (PG). Last, cardiolipin synthase catalyzes the synthesis of cardiolipin by transferring a phosphatidyl group from a second CDP-diacylglycerol to PG.

Steps
1. NADH + Dihydroxyacetone phosphate + Hydrogen Ion => NAD + Glycerol 3-phosphate; catalysed by Glycerol-3-phosphate dehydrogenase [NAD(+)], cytoplasmic (gpdh-2)
2. Linoleoyl-CoA + Glycerol 3-phosphate => Coenzyme A + LPA(18:2(9Z,12Z)/0:0); catalysed by Probable glycerol-3-phosphate acyltransferase, mitochondrial (acl-6)
3. LPA(18:2(9Z,12Z)/0:0) + gamma-Linolenoyl-CoA => Coenzyme A + PA(18:2(9Z,12Z)/18:3(6Z,9Z,12Z)); catalysed by Putative 1-acyl-sn-glycerol-3-phosphate acyltransferase acl-1 (acl-1)
4. Transport: PA(18:2(9Z,12Z)/18:3(6Z,9Z,12Z)) [Mitochondrial Outer Membrane] => PA(18:2(9Z,12Z)/18:3(6Z,9Z,12Z)) [Mitochondrial Inner Membrane]
5. PA(18:2(9Z,12Z)/18:3(6Z,9Z,12Z)) + Cytidine triphosphate => CDP-DG(18:2(9Z,12Z)/18:3(6Z,9Z,12Z)) + Pyrophosphate; catalysed by Phosphatidate cytidylyltransferase (cdgs-1); EC 2.7.7.41
6. CDP-DG(18:2(9Z,12Z)/18:3(6Z,9Z,12Z)) + Glycerol 3-phosphate => Cytidine monophosphate + PGP(18:2(9Z,12Z)/18:3(6Z,9Z,12Z)); catalysed by CDP-diacylglycerol--glycerol-3-phosphate 3-phosphatidyltransferase (pgs-1); EC 2.7.8.5
7. Water + PGP(18:2(9Z,12Z)/18:3(6Z,9Z,12Z)) => Phosphate + PG(18:2(9Z,12Z)/18:3(6Z,9Z,12Z)); catalysed by Uncharacterized protein (F13D11.3)
8. PG(18:2(9Z,12Z)/18:3(6Z,9Z,12Z)) + CDP-DG(20:0/20:3(5Z,8Z,11Z)) => Cytidine monophosphate + CL(18:2(9Z,12Z)/18:3(6Z,9Z,12Z)/20:0/20:3(5Z,8Z,11Z)); catalysed by Probable cardiolipin synthase (CMP-forming) (crls-1)

Linked pathways
Glycolysis via Dihydroxyacetone phosphate

Proteins
Probable glycerol-3-phosphate dehydrogenase 2 (gpdh-2, P34517); Probable cardiolipin synthase (CMP-forming) (crls-1, O01916); Uncharacterized protein (F13D11.3, Q19388); CDP-diacylglycerol--glycerol-3-phosphate 3-phosphatidyltransferase (pgs-1, Q9BL79); Phosphatidate cytidylyltransferase (cdgs-1, P53439); Putative 1-acyl-sn-glycerol-3-phosphate acyltransferase acl-1 (acl-1, Q93841); Probable glycerol-3-phosphate acyltransferase, mitochondrial (acl-6, Q22949)

Metabolites
CDP-DG(18:2(9Z,12Z)/18:3(6Z,9Z,12Z)); CDP-DG(20:0/20:3(5Z,8Z,11Z)); CL(18:2(9Z,12Z)/18:3(6Z,9Z,12Z)/20:0/20:3(5Z,8Z,11Z)); Coenzyme A; Cytidine monophosphate; Cytidine triphosphate; Dihydroxyacetone phosphate; Glycerol 3-phosphate; Hydrogen Ion; LPA(18:2(9Z,12Z)/0:0); Linoleoyl-CoA; NAD; NADH; PA(18:2(9Z,12Z)/18:3(6Z,9Z,12Z)); PG(18:2(9Z,12Z)/18:3(6Z,9Z,12Z)); PGP(18:2(9Z,12Z)/18:3(6Z,9Z,12Z)); Phosphate; Pyrophosphate; Water; gamma-Linolenoyl-CoA